Cofactor and Prosthetic Group Biosynthesis in Klebsiella pneumoniae
Subsystem of K.pneumoniae_KPPR1 (kelwyres/Bactabolize), a genome-scale metabolic model of Klebsiella pneumoniae. It holds 162 reactions and 144 genes.
The model file names no subsystems; reactions are grouped by the subsystem or pathway that their identifiers have in BiGG, VMH, KEGG or MetaCyc, so a group may be only a fragment of its pathway.

1. Acyl-carrier protein synthase (ACPS1), EC 2.7.8.7
   Apoprotein + CoA → Acyl carrier protein + H+ + Adenosine 3',5'-bisphosphate  (cytosol)
   Genes: acpS

2. 4-amino-4-deoxychorismate synthase (ADCS), EC 2.6.1.85
   Chorismate + L-Glutamine → 4-amino-4-deoxychorismate + L-Glutamate  (cytosol)
   Genes: pabB and pabA

3. 4-aminobenzoate synthase (ADCL), EC 4.1.3.38
   4-amino-4-deoxychorismate → 4-Aminobenzoate + H+ + Pyruvate  (cytosol)
   Genes: pabC

4. Dihydropteroate synthase (DHPS2), EC 2.5.1.15
   4-Aminobenzoate + 6-hydroxymethyl-dihydropterin pyrophosphate → Dihydropteroate + Diphosphate  (cytosol)
   Genes: folP

5. Dihydrofolate synthase (DHFS), EC 6.3.2.12, 6.3.2.17
   ATP C10H12N5O13P3 + Dihydropteroate + L-Glutamate → ADP C10H12N5O10P2 + 7,8-Dihydrofolate + H+ + Phosphate  (cytosol)
   Genes: folC

6. Dihydrofolate reductase (DHFR), EC 1.5.1.3
   7,8-Dihydrofolate + H+ + NADPH ⇌ NADP+ + 5,6,7,8-Tetrahydrofolate  (cytosol)
   Genes: folA or ydgB

7. 1-deoxy-D-xylulose 5-phosphate synthase (DXPS), EC 2.2.1.7
   Glyceraldehyde 3-phosphate + H+ + Pyruvate → CO2 + 1-deoxy-D-xylulose 5-phosphate  (cytosol)
   Genes: dxs

8. 1-deoxy-D-xylulose reductoisomerase (DXPRIi), EC 1.1.1.267
   1-deoxy-D-xylulose 5-phosphate + H+ + NADPH → 2-C-methyl-D-erythritol 4-phosphate + NADP+  (cytosol)
   Genes: ispC

9. 2-C-methyl-D-erythritol 4-phosphate cytidylyltransferase (MEPCT), EC 2.7.7.60
   2-C-methyl-D-erythritol 4-phosphate + CTP C9H12N3O14P3 + H+ → 4-(cytidine 5'-diphospho)-2-C-methyl-D-erythritol + Diphosphate  (cytosol)
   Genes: ispD

10. 4-(cytidine 5'-diphospho)-2-C-methyl-D-erythritol kinase (CDPMEK), EC 2.7.1.148
   4-(cytidine 5'-diphospho)-2-C-methyl-D-erythritol + ATP C10H12N5O13P3 → 2-phospho-4-(cytidine 5'-diphospho)-2-C-methyl-D-erythritol + ADP C10H12N5O10P2 + H+  (cytosol)
   Genes: ispE

11. 2-C-methyl-D-erythritol 2,4-cyclodiphosphate synthase (MECDPS), EC 4.6.1.12
   2-phospho-4-(cytidine 5'-diphospho)-2-C-methyl-D-erythritol → 2-C-methyl-D-erythritol 2,4-cyclodiphosphate + CMP C9H12N3O8P  (cytosol)
   Genes: ispF

12. 2C-methyl-D-erythritol 2,4 cyclodiphosphate dehydratase (MECDPDH2)
   2-C-methyl-D-erythritol 2,4-cyclodiphosphate + NADH → 1-hydroxy-2-methyl-2-(E)-butenyl 4-diphosphate + H2O + NAD+  (cytosol)
   Genes: ispG

13. 1-hydroxy-2-methyl-2-(E)-butenyl 4-diphosphate reductase (dmpp) (DMPPS), EC 1.17.1.2
   1-hydroxy-2-methyl-2-(E)-butenyl 4-diphosphate + H+ + NADH → Dimethylallyl diphosphate + H2O + NAD+  (cytosol)
   Genes: ispH

14. Dimethylallyltranstransferase (DMATT), EC 2.5.1.1
   Dimethylallyl diphosphate + Isopentenyl diphosphate → Geranyl diphosphate + Diphosphate  (cytosol)
   Genes: ispA

15. Geranyltranstransferase (GRTT), EC 2.5.1.10
   Geranyl diphosphate + Isopentenyl diphosphate → Farnesyl diphosphate + Diphosphate  (cytosol)
   Genes: ispA

16. Heme O synthase (HEMEOS), EC 2.5.1.-
   Farnesyl diphosphate + H2O + Protoheme C34H30FeN4O4 → Heme O C49H56FeN4O5 + Diphosphate  (cytosol)
   Genes: cyoE

17. Octaprenyl pyrophosphate synthase (OCTDPS), EC 2.5.1.90
   Farnesyl diphosphate + 5 Isopentenyl diphosphate → All-trans-Octaprenyl diphosphate + 5 Diphosphate  (cytosol)
   Genes: ispB

18. 1,4-dihydroxy-2-naphthoate octaprenyltransferase (DHNAOT4), EC 2.5.1.74
   1,4-Dihydroxy-2-naphthoate + H+ + All-trans-Octaprenyl diphosphate → 2-Demethylmenaquinol 8 + CO2 + Diphosphate  (cytosol)
   Genes: menA

19. S-adenosylmethione:2-demthylmenaquinole methyltransferase (menaquinone 8) (AMMQLT8), EC 2.1.1.163
   2-Demethylmenaquinol 8 + S-Adenosyl-L-methionine → S-Adenosyl-L-homocysteine + H+ + Menaquinol 8  (cytosol)
   Genes: ubiE

20. Hydroxybenzoate octaprenyltransferase (HBZOPT), EC 2.5.1.39
   4-Hydroxybenzoate + All-trans-Octaprenyl diphosphate → 3-Octaprenyl-4-hydroxybenzoate + Diphosphate  (cytosol)
   Genes: ubiA

21. Octaprenyl-hydroxybenzoate decarboxylase (OPHBDC), EC 4.1.1.98
   3-Octaprenyl-4-hydroxybenzoate + H+ → 2-Octaprenylphenol + CO2  (cytosol)
   Genes: ubiX or ubiD

22. 2-Octaprenylphenol hydroxylase (OPHHX)
   2-Octaprenylphenol + 0.5 O2 → 2-Octaprenyl-6-hydroxyphenol  (cytosol)
   Genes: ubiB

23. 2-octaprenyl-6-hydroxyphenol methylase (OHPHM), EC 2.1.1.222
   2-Octaprenyl-6-hydroxyphenol + S-Adenosyl-L-methionine → 2-Octaprenyl-6-methoxyphenol + S-Adenosyl-L-homocysteine + H+  (cytosol)
   Genes: ubiG

24. 2-octaprenyl-6-methoxyphenol hydroxylase (OMPHHX)
   2-Octaprenyl-6-methoxyphenol + 0.5 O2 → 2-Octaprenyl-6-methoxy-1,4-benzoquinol  (cytosol)
   Genes: ubiH

25. 2-Octaprenyl-6-methoxy-benzoquinol methylase (OMBZLM), EC 2.1.1.201
   2-Octaprenyl-6-methoxy-1,4-benzoquinol + S-Adenosyl-L-methionine → 2-Octaprenyl-3-methyl-6-methoxy- 1,4-benzoquinol + S-Adenosyl-L-homocysteine + H+  (cytosol)
   Genes: ubiE

26. 2-Octaprenyl-3-methyl-6-methoxy-1,4-benzoquinol hydroxylase (OMMBLHX)
   2-Octaprenyl-3-methyl-6-methoxy- 1,4-benzoquinol + 0.5 O2 → 2-Octaprenyl-3-methyl-5-hydroxy-6-methoxy-1,4-benzoquinol  (cytosol)
   Genes: ubiF

27. 3-Dimethylubiquinonol 3-methyltransferase (DMQMT), EC 2.1.1.64
   2-Octaprenyl-3-methyl-5-hydroxy-6-methoxy-1,4-benzoquinol + S-Adenosyl-L-methionine → S-Adenosyl-L-homocysteine + H+ + Ubiquinol-8  (cytosol)
   Genes: ubiG

28. 2-Octaprenylphenol hydroxylase (anaerobic) (OPHHX3)
   2-Octaprenylphenol + 2 ATP C10H12N5O13P3 + 3 H2O + NAD+ → 2-Octaprenyl-6-hydroxyphenol + 2 ADP C10H12N5O10P2 + 3 H+ + NADH + 2 Phosphate  (cytosol)

29. Undecaprenyl diphosphate synthase (UDCPDPS), EC 2.5.1, 2.5.1.31, 2.5.1.
   Farnesyl diphosphate + 8 Isopentenyl diphosphate → 8 Diphosphate + Undecaprenyl diphosphate  (cytosol)
   Genes: uppS

30. Isopentenyl-diphosphate D-isomerase (IPDDI), EC 5.3.3.2
   Isopentenyl diphosphate ⇌ Dimethylallyl diphosphate  (cytosol)
   Genes: idi

31. 1-hydroxy-2-methyl-2-(E)-butenyl 4-diphosphate reductase (ipdp) (IPDPS), EC 1.17.1.2
   1-hydroxy-2-methyl-2-(E)-butenyl 4-diphosphate + H+ + NADH → H2O + Isopentenyl diphosphate + NAD+  (cytosol)
   Genes: ispH

32. Pyridoxine 5'-phosphate synthase (PDX5PS)
   1-deoxy-D-xylulose 5-phosphate + NAD+ + O-Phospho-4-hydroxy-L-threonine → CO2 + 2 H2O + H+ + NADH + Pyridoxine 5'-phosphate + Phosphate  (cytosol)
   Genes: (pdxJ and pdxA) or VK055_1342

33. Pyridoxine 5'-phosphate oxidase (anaerboic (PDX5PO2)
   NAD+ + Pyridoxine 5'-phosphate → H+ + NADH + Pyridoxal 5'-phosphate  (cytosol)

34. D-alanine transaminase (ALATA_D2)
   D-Alanine + Pyridoxal 5'-phosphate → Pyridoxamine 5'-phosphate + Pyruvate  (cytosol)
   Genes: ltaE and glyA

35. Hypothetical enyme (HYPOE), EC 3.1.3.74
   H2O + Pyridoxamine 5'-phosphate → Phosphate + Pyridoxamine  (cytosol)

36. Pyridoxamine kinase (PYDAMK), EC 2.7.1.35
   ATP C10H12N5O13P3 + Pyridoxamine → ADP C10H12N5O10P2 + H+ + Pyridoxamine 5'-phosphate  (cytosol)
   Genes: pdxK

37. Pyridoxamine 5'-phosphate oxidase (PYAM5PO), EC 1.4.3.5
   H2O + O2 + Pyridoxamine 5'-phosphate → Hydrogen peroxide + Ammonium + Pyridoxal 5'-phosphate  (cytosol)
   Genes: pdxH

38. Alanine transaminase (ALATA_L2)
   L-Alanine + Pyridoxal 5'-phosphate → Pyridoxamine 5'-phosphate + Pyruvate  (cytosol)
   Genes: ltaE and glyA

39. Pyridoxal 5-phosphate phosphatase (PYDXPP), EC 3.1.3.74
   H2O + Pyridoxal 5'-phosphate → Phosphate + Pyridoxal  (cytosol)

40. Pyridoxal kinase (PYDXK), EC 2.7.1.35
   ATP C10H12N5O13P3 + Pyridoxal → ADP C10H12N5O10P2 + H+ + Pyridoxal 5'-phosphate  (cytosol)
   Genes: pdxK or pdxY

41. Pyridoxine 5'-phosphate oxidase (PDX5POi), EC 1.4.3.5
   O2 + Pyridoxine 5'-phosphate → Hydrogen peroxide + Pyridoxal 5'-phosphate  (cytosol)
   Genes: pdxH

42. Pyridoxine 5-phosphate phosphatase (PDXPP), EC 3.1.3.74
   H2O + Pyridoxine 5'-phosphate → Phosphate + Pyridoxine  (cytosol)

43. Pyridoxine kinase (PYDXNK), EC 2.7.1.35
   ATP C10H12N5O13P3 + Pyridoxine → ADP C10H12N5O10P2 + H+ + Pyridoxine 5'-phosphate  (cytosol)
   Genes: pdxK

44. Thiazole phosphate synthesis (THZPSN)
   ATP C10H12N5O13P3 + L-Cysteine + 1-deoxy-D-xylulose 5-phosphate + L-Tyrosine → 4-Hydroxy-benzyl alcohol + 4-Methyl-5-(2-phosphoethyl)-thiazole + L-Alanine + AMP C10H12N5O7P + CO2 + H2O + H+ + Diphosphate  (cytosol)
   Genes: thiL or (thiI and iscS and thiS and thiH and thiF and thiG)

45. Thiamine-phosphate diphosphorylase (TMPPP), EC 2.5.1.3
   2-Methyl-4-amino-5-hydroxymethylpyrimidine diphosphate + 4-Methyl-5-(2-phosphoethyl)-thiazole + H+ → Diphosphate + Thiamin monophosphate  (cytosol)
   Genes: thiE

46. Thiamine-phosphate kinase (TMPK), EC 2.7.4.16
   ATP C10H12N5O13P3 + Thiamin monophosphate → ADP C10H12N5O10P2 + Thiamine diphosphate  (cytosol)
   Genes: thiL or thiI

47. 2-oxoglutarate decarboxylase (OXGDC2), EC 4.1.1.71
   2-Oxoglutarate + H+ + Thiamine diphosphate → CO2 + Succinate semialdehyde-thiamin diphosphate anion  (cytosol)
   Genes: menD

48. 2-succinyl-6-hydroxy-2,4-cyclohexadiene 1-carboxylate synthase (SHCHCS2)
   Isochorismate + Succinate semialdehyde-thiamin diphosphate anion → 2-Succinyl-6-hydroxy-2,4-cyclohexadiene-1-carboxylate + Pyruvate + Thiamine diphosphate  (cytosol)
   Genes: menD

49. O-succinylbenzoate-CoA synthase (SUCBZS), EC 4.2.1.113
   2-Succinyl-6-hydroxy-2,4-cyclohexadiene-1-carboxylate → H2O + O-Succinylbenzoate  (cytosol)
   Genes: menC

50. O-succinylbenzoate-CoA ligase (SUCBZL), EC 6.2.1.26
   ATP C10H12N5O13P3 + CoA + O-Succinylbenzoate → AMP C10H12N5O7P + Diphosphate + O-Succinylbenzoyl-CoA  (cytosol)
   Genes: menE

51. Naphthoate synthase (NPHS), EC 4.1.3.36
   O-Succinylbenzoyl-CoA → CoA + 1,4-Dihydroxy-2-naphthoate  (cytosol)
   Genes: menB

52. Thiamin pyrophosphatase (TDP), EC 3.6.1, 3.6.1.-, 3.6.1.15
   H2O + Thiamine diphosphate → H+ + Phosphate + Thiamin monophosphate  (cytosol)
   Genes: ymfB

53. 8-amino-7-oxononanoate synthase (AOXSr), EC 2.3.1.47
   L-Alanine + H+ + Pimeloyl-CoA ⇌ 8-Amino-7-oxononanoate + CO2 + CoA  (cytosol)
   Genes: bioF

54. Adenosylmethionine-8-amino-7-oxononanoate transaminase (AMAOTr), EC 2.6.1.62
   8-Amino-7-oxononanoate + S-Adenosyl-L-methionine ⇌ S-Adenosyl-4-methylthio-2-oxobutanoate + 7,8-Diaminononanoate  (cytosol)
   Genes: bioA

55. Dethiobiotin synthase (DBTS), EC 6.3.3.3
   ATP C10H12N5O13P3 + CO2 + 7,8-Diaminononanoate → ADP C10H12N5O10P2 + Dethiobiotin + 3 H+ + Phosphate  (cytosol)
   Genes: bioD

56. Biotin synthase (BTS4), EC 2.8.1.6
   S-Adenosyl-L-methionine + Dethiobiotin + Sulfur → Biotin + 5'-Deoxyadenosine + H+ + L-Methionine  (cytosol)
   Genes: bioB

57. 5'-deoxyadenosine nuclosidase (5DOAN)
   5'-Deoxyadenosine + H2O → 5'-deoxyribose + Adenine  (cytosol)
   Genes: pfs

58. Gamma-glutamylcysteine synthetase (GLUCYS), EC 6.3.2.2
   ATP C10H12N5O13P3 + L-Cysteine + L-Glutamate → ADP C10H12N5O10P2 + Gamma-L-Glutamyl-L-cysteine + H+ + Phosphate  (cytosol)
   Genes: gshA

59. Glutathione synthetase (GTHS), EC 6.3.2.3
   ATP C10H12N5O13P3 + Gamma-L-Glutamyl-L-cysteine + Glycine → ADP C10H12N5O10P2 + Reduced glutathione + H+ + Phosphate  (cytosol)
   Genes: gshB

60. Glutathione oxidoreductase (GTHOr), EC 1.8.1.7
   Oxidized glutathione + H+ + NADPH ⇌ 2 Reduced glutathione + NADP+  (cytosol)
   Genes: gor

61. Glutamyl-tRNA synthetase (GLUTRS), EC 6.1.1, 6.1.1.17, 6.1.1.24
   ATP C10H12N5O13P3 + L-Glutamate + TRNA (Glu) → AMP C10H12N5O7P + L-Glutamyl-tRNA(Glu) + Diphosphate  (cytosol)
   Genes: gltX

62. Glutamyl-tRNA reductase (GLUTRR), EC 1.2.1.70
   L-Glutamyl-tRNA(Glu) + H+ + NADPH → L-Glutamate 1-semialdehyde + NADP+ + TRNA (Glu)  (cytosol)
   Genes: hemA

63. Glutamate-1-semialdehyde aminotransferase (G1SAT), EC 5.4.3.8
   L-Glutamate 1-semialdehyde ⇌ 5-Amino-4-oxopentanoate  (cytosol)
   Genes: hemL

64. Porphobilinogen synthase (PPBNGS), EC 4.2.1.24
   2 5-Amino-4-oxopentanoate → 2 H2O + H+ + Porphobilinogen  (cytosol)
   Genes: hemB

65. Hydroxymethylbilane synthase (HMBS), EC 2.5.1.61, 4.3.1.8
   H2O + 4 Porphobilinogen → Hydroxymethylbilane + 4 Ammonium  (cytosol)
   Genes: hemC

66. Uroporphyrinogen-III synthase (UPP3S), EC 4.2.1.75
   Hydroxymethylbilane → H2O + Uroporphyrinogen III  (cytosol)
   Genes: hemD

67. Uroporphyrinogen methyltransferase (UPP3MT), EC 2.1.1.107
   2 S-Adenosyl-L-methionine + Uroporphyrinogen III → 2 S-Adenosyl-L-homocysteine + Dihydrosirohydrochlorin + H+  (cytosol)
   Genes: hemX or cysG

68. Sirohydrochlorin dehydrogenase (NAD) (SHCHD2), EC 1.3.1.76
   Dihydrosirohydrochlorin + NAD+ → H+ + NADH + Sirohydrochlorin  (cytosol)
   Genes: cysG

69. Sirohydrochlorin ferrochelatase (SHCHF), EC 4.99.1.4
   Fe2+ + Sirohydrochlorin → 3 H+ + Siroheme C42H36FeN4O16  (cytosol)
   Genes: cysG

70. Uroporphyrinogen decarboxylase (uroporphyrinogen III) (UPPDC1), EC 4.1.1.37
   4 H+ + Uroporphyrinogen III → 4 CO2 + Coproporphyrinogen III  (cytosol)
   Genes: hemE

71. Coproporphyrinogen oxidase (O2 required) (CPPPGO), EC 1.3.3.3
   Coproporphyrinogen III + 2 H+ + O2 → 2 CO2 + 2 H2O + Protoporphyrinogen IX  (cytosol)
   Genes: hemF

72. Protoporphyrinogen oxidase (aerobic) (PPPGO), EC 1.3.3.4
   1.5 O2 + Protoporphyrinogen IX → 3 H2O + Protoporphyrin  (cytosol)
   Genes: hemG

73. Ferrochelatase (FCLT), EC 4.99.1.1
   Fe2+ + Protoporphyrin → 2 H+ + Protoheme C34H30FeN4O4  (cytosol)

74. Protoporphyrinogen oxidase (anaerobic) (PPPGO3), EC 1.3.3.4
   3 Fumarate + Protoporphyrinogen IX → Protoporphyrin + 3 Succinate  (cytosol)
   Genes: hemG

75. Oxygen Independent coproporphyrinogen-III oxidase (CPPPGO2), EC 1.3.98.3, 1.3.99.22
   2 S-Adenosyl-L-methionine + Coproporphyrinogen III → 2 CO2 + 2 5'-Deoxyadenosine + 2 L-Methionine + Protoporphyrinogen IX  (cytosol)
   Genes: hemN or yggW

76. O-Phospho-4-hydroxy-L-threonine:2-oxoglutarate aminotransferase (OHPBAT), EC 2.6.1.52
   L-Glutamate + 2-Oxo-3-hydroxy-4-phosphobutanoate ⇌ 2-Oxoglutarate + O-Phospho-4-hydroxy-L-threonine  (cytosol)
   Genes: serC

77. 4-Hydroxy-L-threonine synthase (4HTHRS), EC 4.2.3, 4.2.3.1
   H2O + O-Phospho-4-hydroxy-L-threonine → 4-Hydroxy-L-threonine + Phosphate  (cytosol)
   Genes: thrC

78. Adenosylcobyric acid synthase (glutamine-hydrolysing) (ADCYRS), EC 6.3.5.10
   Adenosyl cobyrinate diamide + 4 ATP C10H12N5O13P3 + 4 L-Glutamine + 4 H2O → Adenosyl-cobyric acid + 4 ADP C10H12N5O10P2 + 4 L-Glutamate + 4 H+ + 4 Phosphate  (cytosol)
   Genes: cbiP

79. 4-amino-2-methyl-5-phosphomethylpyrimidine synthetase (AMPMS2)
   5-amino-1-(5-phospho-D-ribosyl)imidazole + H2O + NAD+ → 4-Amino-2-methyl-5-phosphomethylpyrimidine + 2 Formate + 3 H+ + NADH  (cytosol)
   Genes: thiC

80. Phosphomethylpyrimidine kinase (PMPK), EC 2.7.4.7
   4-Amino-2-methyl-5-phosphomethylpyrimidine + ATP C10H12N5O13P3 → 2-Methyl-4-amino-5-hydroxymethylpyrimidine diphosphate + ADP C10H12N5O10P2  (cytosol)
   Genes: thiD

81. 2-Methyl-4-amino-5-hydroxymethylpyrimidine diphosphatase (2MAHMP)
   2-Methyl-4-amino-5-hydroxymethylpyrimidine diphosphate + H2O → 4-Amino-2-methyl-5-phosphomethylpyrimidine + H+ + Phosphate  (cytosol)
   Genes: cof or ymfB

82. Aspartate 1-decarboxylase (ASP1DC), EC 4.1.1.11, 4.1.1.15
   L-Aspartate + H+ → Beta-Alanine + CO2  (cytosol)
   Genes: panD

83. Pantothenate synthase (PANTS), EC 6.3.2.1
   Beta-Alanine + ATP C10H12N5O13P3 + (R)-Pantoate → AMP C10H12N5O7P + H+ + (R)-Pantothenate + Diphosphate  (cytosol)
   Genes: panC

84. Pantothenate kinase (PNTK), EC 2.7.1.33
   ATP C10H12N5O13P3 + (R)-Pantothenate → D-4'-Phosphopantothenate + ADP C10H12N5O10P2 + H+  (cytosol)
   Genes: coaA

85. Phosphopantothenate-cysteine ligase (PPNCL2), EC 6.3.2.5
   D-4'-Phosphopantothenate + CTP C9H12N3O14P3 + L-Cysteine → N-((R)-4-Phosphopantothenoyl)-L-cysteine + CMP C9H12N3O8P + H+ + Diphosphate  (cytosol)
   Genes: dfp

86. Phosphopantothenoylcysteine decarboxylase (PPCDC), EC 4.1.1.36
   N-((R)-4-Phosphopantothenoyl)-L-cysteine + H+ → CO2 + Pantetheine 4'-phosphate  (cytosol)
   Genes: dfp

87. Pantetheine-phosphate adenylyltransferase (PTPATi), EC 2.7.7.3
   ATP C10H12N5O13P3 + H+ + Pantetheine 4'-phosphate → Dephospho-CoA + Diphosphate  (cytosol)
   Genes: coaD

88. Dephospho-CoA kinase (DPCOAK), EC 2.7.1.24
   ATP C10H12N5O13P3 + Dephospho-CoA → ADP C10H12N5O10P2 + CoA + H+  (cytosol)
   Genes: coaE

89. Triphosphoribosyl-dephospho-CoA synthase (TPRDCOAS), EC 2.4.2.52
   ATP C10H12N5O13P3 + Dephospho-CoA → 2'-(5''-triphosphoribosyl)-3'-dephospho-CoA + Adenine  (cytosol)
   Genes: citG2

90. L-aspartate oxidase (ASPO3)
   L-Aspartate + Ubiquinone-8 → H+ + Iminoaspartate + Ubiquinol-8  (cytosol)
   Genes: nadB

91. Quinolinate synthase (QULNS), EC 2.5.1.72
   Dihydroxyacetone phosphate + Iminoaspartate → 2 H2O + Phosphate + Quinolinate  (cytosol)
   Genes: nadA

92. Nicotinate-nucleotide diphosphorylase (carboxylating) (NNDPR), EC 2.4.2.19
   2 H+ + 5-Phospho-alpha-D-ribose 1-diphosphate + Quinolinate → CO2 + Nicotinate D-ribonucleotide + Diphosphate  (cytosol)
   Genes: nadC

93. Nicotinate-nucleotide dimethylbenzimidazole phosphoribosyltransferase (NNDMBRT), EC 2.4.2.21
   5,6-Dimethylbenzimidazole + Nicotinate D-ribonucleotide → N1-(5-Phospho-alpha-D-ribosyl)-5,6-dimethylbenzimidazole + H+ + Nicotinate  (cytosol)
   Genes: cobT or cobT

94. Alpha-ribazole 5-phosphate phosphatase (RZ5PP), EC 3.1.3.73
   N1-(5-Phospho-alpha-D-ribosyl)-5,6-dimethylbenzimidazole + H2O → Phosphate + N1-(alpha-D-ribosyl)-5,6-dimethylbenzimidazole  (cytosol)
   Genes: phpB

95. Adenosylcobalamin 5'-phosphate synthase (ADOCBLS), EC 2.7.8.26
   Adenosine-GDP-cobinamide + N1-(alpha-D-ribosyl)-5,6-dimethylbenzimidazole → Adenosylcobalamin + GMP C10H12N5O8P + H+  (cytosol)
   Genes: cobS

96. Cob(I)alamin adenosyltransferase (CBLAT), EC 2.5.1.17
   ATP C10H12N5O13P3 + Cob(I)alamin + H+ ⇌ Adenosylcobalamin + Inorganic triphosphate  (cytosol)
   Genes: btuR

97. Cobinamide adenyltransferase (CBIAT), EC 2.5.1.17
   ATP C10H12N5O13P3 + Cobinamide + H+ ⇌ Adenosyl cobinamide + Inorganic triphosphate  (cytosol)
   Genes: btuR

98. Adenosyl cobinamide kinase (ADOCBIK), EC 2.7.1.156
   Adenosyl cobinamide + ATP C10H12N5O13P3 → Adenosyl cobinamide phosphate + ADP C10H12N5O10P2 + H+  (cytosol)
   Genes: cobU

99. Adenosyl cobinamide phosphate guanyltransferase (ACBIPGT), EC 2.7.7.62
   Adenosyl cobinamide phosphate + GTP C10H12N5O14P3 + H+ → Adenosine-GDP-cobinamide + Diphosphate  (cytosol)
   Genes: cobU

100. Nicotinic acid mononucleotide pyrophosphorylase (NAMNPP), EC 6.3.4.21
   ATP C10H12N5O13P3 + H2O + Nicotinate + 5-Phospho-alpha-D-ribose 1-diphosphate → ADP C10H12N5O10P2 + Nicotinate D-ribonucleotide + Phosphate + Diphosphate  (cytosol)
   Genes: pncB

101. L-aspartate oxidase (ASPO4)
   L-Aspartate + Menaquinone 8 → H+ + Iminoaspartate + Menaquinol 8  (cytosol)
   Genes: nadB

102. L-aspartate oxidase (ASPO5), EC 1.5.99
   L-Aspartate + Fumarate → H+ + Iminoaspartate + Succinate  (cytosol)
   Genes: nadB

103. L-aspartate oxidase (ASPO6), EC 1.4.3.16
   L-Aspartate + O2 → Hydrogen peroxide + H+ + Iminoaspartate  (cytosol)
   Genes: nadB

104. Biotin sulfoxide reductase (BSORx)
   D-biotin d-sulfoxide + H+ + NADH → Biotin + H2O + NAD+  (cytosol)
   Genes: bisC

105. Biotin sulfoxide reductase (BSORy), EC 1.-.-.-
   D-biotin d-sulfoxide + H+ + NADPH → Biotin + H2O + NADP+  (cytosol)
   Genes: bisC

106. Chorismate pyruvate lyase (CHRPL), EC 4.1.3.40
   Chorismate → 4-Hydroxybenzoate + Pyruvate  (cytosol)
   Genes: ubiC

107. Precorrin-2 C20-methyltransferase (CPC2MT), EC 2.1.1.151
   S-Adenosyl-L-methionine + Cobalt-precorrin-2 → S-Adenosyl-L-homocysteine + Cobalt-precorrin 3 + H+  (cytosol)
   Genes: cbiL

108. Precorrin-3B C17-methyltransferase (CPC3MT), EC 2.1.1.131
   S-Adenosyl-L-methionine + Cobalt-precorrin 3 → S-Adenosyl-L-homocysteine + Cobalt-precorrin 4  (cytosol)
   Genes: cbiH

109. Precorrin-6A reductase (CPC6R), EC 1.3.1.54
   Cobalt-precorrin 6 + H+ + NADPH → Cobalt-dihydro-precorrin 6 + NADP+  (cytosol)
   Genes: cbiJ

110. 3,4-Dihydroxy-2-butanone-4-phosphate synthase (DB4PS), EC 4.1.99.12
   D-Ribulose 5-phosphate → 3,4-dihydroxy-2-butanone 4-phosphate + Formate + H+  (cytosol)
   Genes: ribB

111. Riboflavin synthase (RBFSa), EC 2.5.1.78, 2.5.1.9
   4-(1-D-Ribitylamino)-5-aminouracil + 3,4-dihydroxy-2-butanone 4-phosphate → 6,7-Dimethyl-8-(1-D-ribityl)lumazine + 2 H2O + Phosphate  (cytosol)
   Genes: ribC

112. Riboflavin synthase (RBFSb), EC 2.5.1.9
   2 6,7-Dimethyl-8-(1-D-ribityl)lumazine → 4-(1-D-Ribitylamino)-5-aminouracil + Riboflavin C17H20N4O6  (cytosol)
   Genes: ribH

113. Flavin reductase (FLVR), EC 1.5.1.30, 1.5.1.41
   H+ + NADPH + Riboflavin C17H20N4O6 → NADP+ + Reduced riboflavin  (cytosol)
   Genes: fre or (cysJ and cysI)

114. Flavin reductase (NAD) (FLVRx), EC 1.5.1.36, 1.5.1.41
   H+ + NADH + Riboflavin C17H20N4O6 → NAD+ + Reduced riboflavin  (cytosol)
   Genes: fre

115. Riboflavin kinase (RBFK), EC 2.7.1.26
   ATP C10H12N5O13P3 + Riboflavin C17H20N4O6 → ADP C10H12N5O10P2 + FMN C17H19N4O9P + H+  (cytosol)
   Genes: ribF

116. FMN adenylyltransferase (FMNAT), EC 2.7.7.2
   ATP C10H12N5O13P3 + FMN C17H19N4O9P + H+ → FAD + Diphosphate  (cytosol)
   Genes: ribF

117. FMN reductase (FMNRx), EC 1.5.1.-, 1.5.1.36, 1.5.1.39
   FMN C17H19N4O9P + H+ + NADH → Reduced FMN + NAD+  (cytosol)
   Genes: fre or ssuE

118. Cob(II)yrinic acid a,c-diamide reductase (fmn-dependent) (CYRDAR2), EC 1.16.8.1
   2 Cob(II)yrinate a,c diamide + Reduced FMN → 2 Cob(I)yrinate a,c diamide + FMN C17H19N4O9P + 2 H+  (cytosol)

119. FMN reductase (FMNRx2), EC 1.5.1.-, 1.5.1.38, 1.5.1.39
   FMN C17H19N4O9P + H+ + NADPH → Reduced FMN + NADP+  (cytosol)
   Genes: (cysJ and cysI) or ssuE or fre

120. 2,3-dihydroxybenzoylserine hydrolase (DHBSH)
   2,3-dihydroxybenzoylserine + H2O → 2,3-Dihydroxybenzoate + L-Serine  (cytosol)

121. 2,3-dihydro-2,3-dihydroxybenzoate dehydrogenase (DHBD), EC 1.3.1.28
   2,3-Dihydro-2,3-dihydroxybenzoate + NAD+ ⇌ 2,3-Dihydroxybenzoate + H+ + NADH  (cytosol)
   Genes: entA

122. 2,3-dihydroxybenzoate adenylate synthase (DHBS), EC 2.7.7.58
   2,3-Dihydroxybenzoate + ATP C10H12N5O13P3 + H+ → (2,3-Dihydroxybenzoyl)adenylate + Diphosphate  (cytosol)
   Genes: entE

123. Enterochelin synthase (ENTCS)
   3 (2,3-Dihydroxybenzoyl)adenylate + 3 L-seryl-AMP → 6 AMP C10H12N5O7P + Enterochelin + 9 H+  (cytosol)
   Genes: entD

124. (L-seryl)adenylate synthase (SERASr)
   ATP C10H12N5O13P3 + H+ + L-Serine ⇌ Diphosphate + L-seryl-AMP  (cytosol)
   Genes: entF

125. 1-Deoxy-D-xylulose kinase (DXYLK), EC 2.7.1
   ATP C10H12N5O13P3 + 1-deoxy-D-xylulose → ADP C10H12N5O10P2 + 1-deoxy-D-xylulose 5-phosphate + H+  (cytosol)
   Genes: xylB

126. Erythrose 4-phosphate dehydrogenase (E4PD), EC 1.2.1.72
   D-Erythrose 4-phosphate + H2O + NAD+ ⇌ 4-Phospho-D-erythronate + 2 H+ + NADH  (cytosol)
   Genes: epd

127. Erythronate 4-phosphate (4per) dehydrogenase (PERD), EC 1.1.1.290
   4-Phospho-D-erythronate + NAD+ ⇌ H+ + NADH + 2-Oxo-3-hydroxy-4-phosphobutanoate  (cytosol)
   Genes: pdxB

128. FAD reductase (FADRx), EC 1.5.1.36, 1.5.1.37, 1.5.1.45
   FAD + H+ + NADH → FADH2 + NAD+  (cytosol)
   Genes: fre

129. FAD reductase (FADRx2), EC 1.5.1.30, 1.5.1.45
   FAD + H+ + NADPH → FADH2 + NADP+  (cytosol)
   Genes: cysJ and cysI

130. Formaldehyde dehydrogenase (FALDH2), EC 1.1.1, 1.1.1.284
   Hydroxymethylglutathione + NAD+ ⇌ S-Formylglutathione + H+ + NADH  (cytosol)
   Genes: VK055_0526

131. S-Formylglutathione hydralase (SFGTHi), EC 3.1.2.12
   S-Formylglutathione + H2O → Formate + Reduced glutathione + H+  (cytosol)
   Genes: yeiG

132. Fe(III) reduction (FE3Ri)
   FADH2 + 2 Iron (Fe3+) → FAD + 2 Fe2+ + 2 H+  (cytosol)
   Genes: fre

133. GDP diphosphokinase (GDPDPK), EC 2.7.6.5
   ATP C10H12N5O13P3 + GDP C10H12N5O11P2 → AMP C10H12N5O7P + H+ + Guanosine 3',5'-bis(diphosphate)  (cytosol)
   Genes: spoT or relA

134. Guanosine-3',5'-bis(diphosphate) 3'-diphosphatase (PPGPPDP), EC 3.1.7.2
   H2O + Guanosine 3',5'-bis(diphosphate) → GDP C10H12N5O11P2 + Diphosphate  (cytosol)
   Genes: spoT

135. Glutathione hydralase (periplasmic) (GTHRDHpp), EC 3.4.19, 3.4.19.13
   Reduced glutathione + H2O → Cys Gly C5H10N2O3S + L-Glutamate  (periplasm)
   Genes: ggt

136. GTP cyclohydrolase I (GTPCI), EC 3.5.4.16
   GTP C10H12N5O14P3 + H2O → 2-Amino-4-hydroxy-6-(erythro-1,2,3-trihydroxypropyl)dihydropteridine triphosphate + Formate + H+  (cytosol)
   Genes: folE

137. Dihydroneopterin triphosphate 2'-epimerase (DHPTPE), EC 5.1.99.
   2-Amino-4-hydroxy-6-(erythro-1,2,3-trihydroxypropyl)dihydropteridine triphosphate ⇌ Dihydromonapterin-triphosphate  (cytosol)
   Genes: folX

138. Dihydroneopterin triphosphate pyrophosphatase (DNTPPA), EC 3.6.1.67
   2-Amino-4-hydroxy-6-(erythro-1,2,3-trihydroxypropyl)dihydropteridine triphosphate + H2O → Dihydroneopterin monophosphate + H+ + Diphosphate  (cytosol)
   Genes: ntpA or mutT

139. Dihydroneopterin monophosphate dephosphorylase (DNMPPA), EC 3.6.1, 3.6.1.-
   Dihydroneopterin monophosphate + H2O → Dihydroneopterin + Phosphate  (cytosol)

140. Dihydroneopterin aldolase reversible (DHNPA2r), EC 4.1.2.25
   Dihydroneopterin → 6-hydroxymethyl dihydropterin + Glycolaldehyde  (cytosol)
   Genes: ygiG

141. 6-hydroxymethyl-dihydropterin pyrophosphokinase (HPPK2), EC 2.7.6.3
   6-hydroxymethyl dihydropterin + ATP C10H12N5O13P3 → 6-hydroxymethyl-dihydropterin pyrophosphate + AMP C10H12N5O7P + H+  (cytosol)
   Genes: folK

142. GTP cyclohydrolase II (25drapp) (GTPCII2), EC 3.5.4.25
   GTP C10H12N5O14P3 + 3 H2O → 2,5-Diamino-6-(ribosylamino)-4-(3H)-pyrimidinone 5'-phosphate + Formate + 2 H+ + Diphosphate  (cytosol)
   Genes: ribA

143. Diaminohydroxyphosphoribosylaminopryrimidine deaminase (25drapp) (DHPPDA2), EC 3.5.4.26
   2,5-Diamino-6-(ribosylamino)-4-(3H)-pyrimidinone 5'-phosphate + H2O + H+ → 5-Amino-6-(5'-phosphoribosylamino)uracil + Ammonium  (cytosol)
   Genes: ribD

144. 5-amino-6-(5-phosphoribosylamino)uracil reductase (APRAUR), EC 1.1.1.193
   5-Amino-6-(5'-phosphoribosylamino)uracil + H+ + NADPH → 5-Amino-6-(5'-phosphoribitylamino)uracil + NADP+  (cytosol)
   Genes: ribD

145. Pyrimidine phosphatase (PMDPHT), EC 3.1.3.-, 3.1.3.104
   5-Amino-6-(5'-phosphoribitylamino)uracil + H2O → 4-(1-D-Ribitylamino)-5-aminouracil + Phosphate  (cytosol)
   Genes: aceK

146. GTP diphosphokinase (GTPDPK), EC 2.7.6.5
   ATP C10H12N5O13P3 + GTP C10H12N5O14P3 → AMP C10H12N5O7P + Guanosine 3'-diphosphate 5'-triphosphate + H+  (cytosol)
   Genes: relA

147. Guanosine-5'-triphosphate,3'-diphosphate diphosphatase (GTPDPDP), EC 3.6.1.11, 3.6.1.40
   Guanosine 3'-diphosphate 5'-triphosphate + H2O → H+ + Phosphate + Guanosine 3',5'-bis(diphosphate)  (cytosol)
   Genes: gppA

148. Hydroxyethylthiazole kinase (HETZK), EC 2.7.1.50
   4-Methyl-5-(2-hydroxyethyl)-thiazole + ATP C10H12N5O13P3 → 4-Methyl-5-(2-phosphoethyl)-thiazole + ADP C10H12N5O10P2 + H+  (cytosol)
   Genes: thiM

149. Hydroxymethylpyrimidine kinase (ATP) (HMPK1), EC 2.7.1.49
   4-Amino-5-hydroxymethyl-2-methylpyrimidine + ATP C10H12N5O13P3 → 4-Amino-2-methyl-5-phosphomethylpyrimidine + ADP C10H12N5O10P2 + H+  (cytosol)
   Genes: cysZ or thiD

150. Isochorismate synthase (ICHORS_copy1), EC 5.4.4.2
   Chorismate ⇌ Isochorismate  (cytosol)
   Genes: menF

151. Isochorismatase (ICHORT), EC 3.3.2.1
   H2O + Isochorismate → 2,3-Dihydro-2,3-dihydroxybenzoate + Pyruvate  (cytosol)
   Genes: entB

152. Isochorismate synthase (ICHORS_copy2), EC 5.4.4.2
   Chorismate → Isochorismate  (cytosol)
   Genes: entC

153. 3-methyl-2-oxobutanoate hydroxymethyltransferase (MOHMT), EC 2.1.2.11
   3-Methyl-2-oxobutanoate + H2O + 5,10-Methylenetetrahydrofolate → 2-Dehydropantoate + 5,6,7,8-Tetrahydrofolate  (cytosol)
   Genes: panB

154. 2-dehydropantoate 2-reductase (DPR), EC 1.1.1.169
   2-Dehydropantoate + H+ + NADPH → NADP+ + (R)-Pantoate  (cytosol)
   Genes: apbA or ilvC

155. NAD diphosphatase (NADDP), EC 3.6.1.22, 3.6.1.9
   H2O + NAD+ → AMP C10H12N5O7P + 2 H+ + NMN C11H14N2O8P  (cytosol)
   Genes: nudC or ligA

156. Nicotinamide-nucleotide adenylyltransferase (NMNAT), EC 2.7.7.1, 2.7.7.18
   ATP C10H12N5O13P3 + H+ + NMN C11H14N2O8P → NAD+ + Diphosphate  (cytosol)
   Genes: nadD or nadR

157. NMN nucleosidase (NMNN), EC 3.2.2.14
   H2O + NMN C11H14N2O8P → H+ + Nicotinamide + Alpha-D-Ribose 5-phosphate  (cytosol)

158. Nicotinamidase (NNAM), EC 3.5.1.19
   H2O + Nicotinamide → Nicotinate + Ammonium  (cytosol)
   Genes: pncA

159. NAD kinase (NADK), EC 2.7.1.23
   ATP C10H12N5O13P3 + NAD+ → ADP C10H12N5O10P2 + H+ + NADP+  (cytosol)
   Genes: ppnK

160. NAD nucleosidase (NADN), EC 3.2.2.5, 3.2.2.6, 3.5.1.-
   H2O + NAD+ → ADPribose C15H21N5O14P2 + H+ + Nicotinamide  (cytosol)

161. NAD synthase (nh3) (NADS1), EC 6.3.1.5, 6.3.5.1
   ATP C10H12N5O13P3 + Deamino-NAD+ + Ammonium → AMP C10H12N5O7P + H+ + NAD+ + Diphosphate  (cytosol)
   Genes: nadE

162. Thiamine kinase (TMK), EC 2.7.1.89
   ATP C10H12N5O13P3 + Thiamin → ADP C10H12N5O10P2 + H+ + Thiamin monophosphate  (cytosol)
   Genes: ycfN

Genes: cof, ymfB, thrC, pfs, cobU, acpS, pabC, pabB, pabA, cbiP, cobS, ltaE, glyA, bioA, ubiE, thiC, bioF, ribD, panD, nadB, bisC, bioB, btuR, ispE, ubiC, cbiL, cbiH, cbiJ, hemF, hemN, yggW, ribB, bioD, entA, entE, folA, ydgB, folC, menA, ygiG, folP, folX, ispA, ispH, ubiG, ntpA, mutT, coaE, apbA, ilvC, ispC, dxs, xylB, epd, entD, fre, cysJ, cysI, VK055_0526, ribF, ssuE, hemL, spoT, relA, gshA, hemA, gltX, gor, ggt, gshB, folE, ribA, gppA, ubiA, cyoE, thiM, hemC, cysZ, thiD, folK, menF, entC, entB, idi, ispG, ispF, ispD, panB, nudC, ligA, ppnK, nadE, pncB, nadD, nadR, pncA, cobT, nadC, menB, ispB, serC, ubiF, ubiH, ubiX, ubiD, ubiB, menD, panC, pdxH, pdxJ, pdxA, VK055_1342, pdxB, aceK, coaA, hemB, dfp, hemG, coaD, pdxK, pdxY, nadA, ribC, ribH, phpB, entF, yeiG, cysG, menE, menC, thiL, thiI, iscS, thiS, thiH, thiF, thiG, ycfN, thiE, citG2, uppS, hemX, hemD, hemE